Benzoate degradation in Leptospira interrogans serovar Icterohaemorrhagiae
Subsystem of 90062.4 (emmamglass/PATHGENN), a genome-scale metabolic model of Leptospira interrogans serovar Icterohaemorrhagiae. It holds 5 reactions and 6 genes.
The model file names no subsystems; reactions are grouped by the subsystem or pathway that their identifiers have in BiGG, VMH, KEGG or MetaCyc, so a group may be only a fragment of its pathway.
Identifiers like vcp:H9L18_12175 are KEGG genes, often of other species, which seem to stand in for this genome's matching genes.

reaction | equation | compartment | EC | gene rule | PMID
3-hydroxypimeloyl-CoA:NAD+ oxidoreductase | 3-Hydroxypimelyl-CoA + NAD <=> 3-Ketopimelyl-CoA + NADH + H+ | cytosol | 1.1.1.259 | vcp:H9L18_12175 | -
dicarboxylate 3oxoacyl-coa thiolase (c7:0) | CoA + 3-Ketopimelyl-CoA <=> Glutaryl-CoA + Acetyl-CoA | cytosol | 2.3.1.- | lis:LIL_11435 or lic:LIC_13279 | -
4-Carboxymuconolactone carboxy-lyase | 4-Carboxymuconolactone + H+ => 3-oxoadipate-enol-lactone + CO2 | cytosol | 4.1.1.44 | fad:CDH04_06500 | -
4-Carboxymethylbut-3-en-4-olide enol-lactonohydrolase | 3-oxoadipate-enol-lactone + H2O <=> 3-Oxoadipate + H+ | cytosol | 3.1.1.24 | pmy:Pmen_1295 | -
4-oxalocrotonate tautomerase | 2-Hydroxymuconate <=> 4-Oxalocrotonate | cytosol | 5.3.2.-, 5.3.2.6 | lic:LIC_11585 | -